A KEGG organism pathway
Organism: Acinetobacter baumannii BJAB0715 (Prokaryotes > Bacteria > other Gammaproteobacteria > Acinetobacter)
Projected from a reference pathway through KEGG orthologs, so not all of it need apply to this organism.

[Genes]
  BJAB0715_03095: DNA-directed RNA polymerase, sigma subunit (sigma70/sigma32) [K03086]
  BJAB0715_00670: DNA-directed RNA polymerase specialized sigma subunit, sigma54-like protein [K03092]

The pathway described above: Flagellar assembly - Acinetobacter baumannii BJAB0715
KEGG pathway abab02040
Class: Cellular Processes > Cell motility
